Cell Envelope Biosynthesis in Bacteroides thetaiotaomicron VPI-5482 (part 2 of 4)
Subsystem of modelJoint_HS_ALL_c400 (opencobra/cobratoolbox), a genome-scale metabolic model of Bacteroides thetaiotaomicron VPI-5482. It holds 891 reactions and 362 genes.

210. 3-oxoacyl-[acyl-carrier-protein] synthase (n-C16:1) (EC3OAS161)
   ECh + ECmalacp + ECtdeacp → EC3ocpalm9eacp + ECacp + ECco2  (cytosol)
   Genes: b2323

211. 3-oxoacyl-[acyl-carrier-protein] reductase (n-C16:1) (EC3OAR161)
   EC3ocpalm9eacp + ECh + ECnadph → EC3hcpalm9eacp + ECnadp  (cytosol)
   Genes: b1093

212. 3-hydroxyacyl-[acyl-carrier-protein] dehydratase (n-C16:1) (EC3HAD161)
   EC3hcpalm9eacp → ECh2o + ECt3c9palmeacp  (cytosol)
   Genes: (b0954) or (b0180)

213. fatty-acyl-ACP hydrolase (ECFA140ACPHI)
   ECh2o + ECmyrsacp → ECacp + ECh + ECttdca  (cytosol)
   Genes: b0404

214. acyl-[acyl-carrier-protein] synthetase  (n-C16:0) (ECAACPS3)
   ECacp + ECatp + EChdca → ECamp + ECpalmacp + ECppi  (cytosol)
   Genes: b1094 and b2836

215. 3-oxoacyl-[acyl-carrier-protein] synthase (n-C18:0) (EC3OAS180)
   ECh + ECmalacp + ECpalmacp → EC3ooctdacp + ECacp + ECco2  (cytosol)
   Genes: (b1095) or (b2323)

216. 3-oxoacyl-[acyl-carrier-protein] reductase (n-C18:0) (EC3OAR180)
   EC3ooctdacp + ECh + ECnadph ⇌ EC3hoctaacp + ECnadp  (cytosol)
   Genes: b1093

217. 3-hydroxyacyl-[acyl-carrier-protein] dehydratase (n-C18:0) (EC3HAD180)
   EC3hoctaacp → ECh2o + ECtoctd2eacp  (cytosol)
   Genes: (b0954) or (b0180)

218. fatty-acyl-ACP hydrolase (ECFA141ACPHI)
   ECh2o + ECtdeacp → ECacp + ECh + ECttdcea  (cytosol)
   Genes: b0404

219. acyl-[acyl-carrier-protein] synthetase  (n-C16:1) (ECAACPS4)
   ECacp + ECatp + EChdcea → ECamp + EChdeacp + ECppi  (cytosol)
   Genes: b1094 and b2836

220. 3-oxoacyl-[acyl-carrier-protein] synthase (n-C18:1) (EC3OAS181)
   ECh + EChdeacp + ECmalacp → EC3ocvac11eacp + ECacp + ECco2  (cytosol)
   Genes: b1095

221. 3-oxoacyl-[acyl-carrier-protein] reductase (n-C18:1) (EC3OAR181)
   EC3ocvac11eacp + ECh + ECnadph → EC3hcvac11eacp + ECnadp  (cytosol)
   Genes: b1093

222. 3-hydroxyacyl-[acyl-carrier-protein] dehydratase (n-C18:1) (EC3HAD181)
   EC3hcvac11eacp → ECh2o + ECt3c11vaceacp  (cytosol)
   Genes: (b0180) or (b0954)

223. fatty-acyl-ACP hydrolase (ECFA160ACPHI)
   ECh2o + ECpalmacp → ECacp + ECh + EChdca  (cytosol)
   Genes: b0404

224. acyl-[acyl-carrier-protein] synthetase  (n-C18:1) (ECAACPS5)
   ECacp + ECatp + ECocdcea → ECamp + ECocteacp + ECppi  (cytosol)
   Genes: b1094 and b2836

225. acyl-[acyl-carrier-protein] synthetase  (n-C18:0) (ECAACPS6)
   ECacp + ECatp + ECocdca → ECamp + ECocdcaacp + ECppi  (cytosol)
   Genes: b1094 and b2836

226. acyl-[acyl-carrier-protein] synthetase  (n-C12:0) (ECAACPS7)
   ECacp + ECatp + ECddca → ECamp + ECddcaacp + ECppi  (cytosol)
   Genes: b1094 and b2836

227. 3-oxoacyl-[acyl-carrier-protein] synthase (n-C14:0) (EC3OAS140)
   ECddcaacp + ECh + ECmalacp → EC3omrsacp + ECacp + ECco2  (cytosol)
   Genes: (b2323) or (b1095)

228. 3-oxoacyl-[acyl-carrier-protein] reductase (n-C14:0) (EC3OAR140)
   EC3omrsacp + ECh + ECnadph ⇌ EC3hmrsacp + ECnadp  (cytosol)
   Genes: b1093

229. 3-hydroxyacyl-[acyl-carrier-protein] dehydratase (n-C14:0) (EC3HAD140)
   EC3hmrsacp → ECh2o + ECtmrs2eacp  (cytosol)
   Genes: (b0954) or (b0180)

230. fatty-acyl-ACP hydrolase (ECFA161ACPHI)
   ECh2o + EChdeacp → ECacp + ECh + EChdcea  (cytosol)
   Genes: b0404

231. acyl-[acyl-carrier-protein] synthetase  (n-C10:0) (ECAACPS8)
   ECacp + ECatp + ECdca → ECamp + ECdcaacp + ECppi  (cytosol)
   Genes: b1094 and b2836

232. 3-oxoacyl-[acyl-carrier-protein] synthase (n-C12:0) (EC3OAS120)
   ECdcaacp + ECh + ECmalacp → EC3oddecacp + ECacp + ECco2  (cytosol)
   Genes: (b2323) or (b1095)

233. 3-oxoacyl-[acyl-carrier-protein] reductase (n-C12:0) (EC3OAR120)
   EC3oddecacp + ECh + ECnadph ⇌ EC3hddecacp + ECnadp  (cytosol)
   Genes: b1093

234. 3-hydroxyacyl-[acyl-carrier-protein] dehydratase (n-C12:0) (EC3HAD120)
   EC3hddecacp → ECh2o + ECtddec2eacp  (cytosol)
   Genes: (b0954) or (b0180)

235. fatty-acyl-ACP hydrolase (ECFA80ACPHI)
   ECh2o + ECocacp → ECacp + ECh + ECocta  (cytosol)
   Genes: b0404

236. acyl-[acyl-carrier-protein] synthetase  (n-C8:0) (ECAACPS9)
   ECacp + ECatp + ECocta → ECamp + ECocacp + ECppi  (cytosol)
   Genes: b1094 and b2836

237. 3-oxoacyl-[acyl-carrier-protein] synthase (n-C10:0) (EC3OAS100)
   ECh + ECmalacp + ECocacp → EC3odecacp + ECacp + ECco2  (cytosol)
   Genes: (b2323) or (b1095)

238. 3-oxoacyl-[acyl-carrier-protein] reductase (n-C12:1) (EC3OAR121)
   EC3ocddec5eacp + ECh + ECnadph → EC3hcddec5eacp + ECnadp  (cytosol)
   Genes: b1093

239. 3-hydroxyacyl-[acyl-carrier-protein] dehydratase (n-C12:1) (EC3HAD121)
   EC3hcddec5eacp → ECh2o + ECt3c5ddeceacp  (cytosol)
   Genes: (b0954) or (b0180)

240. fatty-acid-CoA thioesterase (decanoate) (ECFACOAE100)
   ECdcacoa + ECh2o → ECcoa + ECdca + ECh  (cytosol)
   Genes: b0452

241. fatty-acid-CoA ligase (decanoate transport via vectoral Co-A coupling) (ECFACOAL100T2PP)
   ECatp [cytosol] + ECcoa [cytosol] + ECdca [compartment p] + ECh [compartment p] → ECamp [cytosol] + ECdcacoa [cytosol] + ECh [cytosol] + ECppi [cytosol]
   Genes: (b1805) or (b1701)

242. 3-oxoacyl-[acyl-carrier-protein] reductase (n-C14:1) (EC3OAR141)
   EC3ocmrs7eacp + ECh + ECnadph → EC3hcmrs7eacp + ECnadp  (cytosol)
   Genes: b1093

243. 3-hydroxyacyl-[acyl-carrier-protein] dehydratase (n-C14:1) (EC3HAD141)
   EC3hcmrs7eacp → ECh2o + ECt3c7mrseacp  (cytosol)
   Genes: (b0954) or (b0180)

244. fatty-acid-CoA thioesterase (dodecanoate) (ECFACOAE120)
   ECddcacoa + ECh2o → ECcoa + ECddca + ECh  (cytosol)
   Genes: b0452

245. fatty-acid-CoA ligase (dodecanoate transport via vectoral Co-A coupling) (ECFACOAL120T2PP)
   ECatp [cytosol] + ECcoa [cytosol] + ECddca [compartment p] + ECh [compartment p] → ECamp [cytosol] + ECddcacoa [cytosol] + ECh [cytosol] + ECppi [cytosol]
   Genes: (b1701) or (b1805)

246. 3-oxoacyl-[acyl-carrier-protein] reductase (n-C4:0) (EC3OAR40)
   ECactacp + ECh + ECnadph ⇌ EC3haacp + ECnadp  (cytosol)
   Genes: b1093

247. 3-hydroxyacyl-[acyl-carrier-protein] dehydratase (n-C4:0) (EC3HAD40)
   EC3haacp → ECbut2eacp + ECh2o  (cytosol)
   Genes: (b0954) or (b0180)

248. enoyl-[acyl-carrier-protein] reductase (NADH) (n-C4:0) (ECEAR40X)
   ECbut2eacp + ECh + ECnadh → ECbutacp + ECnad  (cytosol)
   Genes: b1288

249. 3-oxoacyl-[acyl-carrier-protein] synthase (n-C6:0) (EC3OAS60)
   ECbutacp + ECh + ECmalacp → EC3ohexacp + ECacp + ECco2  (cytosol)
   Genes: (b2323) or (b1095)

250. 3-oxoacyl-[acyl-carrier-protein] reductase (n-C6:0) (EC3OAR60)
   EC3ohexacp + ECh + ECnadph ⇌ EC3hhexacp + ECnadp  (cytosol)
   Genes: b1093

251. 3-hydroxyacyl-[acyl-carrier-protein] dehydratase (n-C6:0) (EC3HAD60)
   EC3hhexacp → ECh2o + ECthex2eacp  (cytosol)
   Genes: (b0954) or (b0180)

252. fatty-acid-CoA thioesterase (tetradecanoate) (ECFACOAE140)
   ECh2o + ECtdcoa → ECcoa + ECh + ECttdca  (cytosol)
   Genes: b0452

253. fatty-acid-CoA ligase (tetradecanoate transport via vectoral Co-A coupling) (ECFACOAL140T2PP)
   ECatp [cytosol] + ECcoa [cytosol] + ECh [compartment p] + ECttdca [compartment p] → ECamp [cytosol] + ECh [cytosol] + ECppi [cytosol] + ECtdcoa [cytosol]
   Genes: (b1805) or (b1701)

254. 3-oxoacyl-[acyl-carrier-protein] reductase (n-C8:0) (EC3OAR80)
   EC3ooctacp + ECh + ECnadph ⇌ EC3hoctacp + ECnadp  (cytosol)
   Genes: b1093

255. 3-hydroxyacyl-[acyl-carrier-protein] dehydratase (n-C8:0) (EC3HAD80)
   EC3hoctacp → ECh2o + ECtoct2eacp  (cytosol)
   Genes: (b0954) or (b0180)

256. fatty-acid-CoA thioesterase (tetradecenoate) (ECFACOAE141)
   ECh2o + ECtdecoa → ECcoa + ECh + ECttdcea  (cytosol)
   Genes: b0452

257. fatty-acid-CoA ligase (tetradecenoate transport via vectoral Co-A coupling) (ECFACOAL141T2PP)
   ECatp [cytosol] + ECcoa [cytosol] + ECh [compartment p] + ECttdcea [compartment p] → ECamp [cytosol] + ECh [cytosol] + ECppi [cytosol] + ECtdecoa [cytosol]
   Genes: (b1701) or (b1805)

258. 3-oxoacyl-[acyl-carrier-protein] synthase (n-C12:1) (EC3OAS121)
   ECcdec3eacp + ECh + ECmalacp → EC3ocddec5eacp + ECacp + ECco2  (cytosol)
   Genes: b2323

259. 3-oxoacyl-[acyl-carrier-protein] synthase (n-C14:1) (EC3OAS141)
   ECcddec5eacp + ECh + ECmalacp → EC3ocmrs7eacp + ECacp + ECco2  (cytosol)
   Genes: b2323

260. 3-oxoacyl-[acyl-carrier-protein] synthase (n-C8:0) (EC3OAS80)
   ECh + EChexacp + ECmalacp → EC3ooctacp + ECacp + ECco2  (cytosol)
   Genes: (b2323) or (b1095)

261. enoyl-[acyl-carrier-protein] reductase (NADH) (n-C10:0) (ECEAR100X)
   ECh + ECnadh + ECtdec2eacp → ECdcaacp + ECnad  (cytosol)
   Genes: b1288

262. UDP-N-acetyl-D-mannosamine oxidoreductase (ECUACMAMO)
   ECh2o + 2 ECnad + ECuacmam → 3 ECh + 2 ECnadh + ECuacmamu  (cytosol)
   Genes: b3787

263. enoyl-[acyl-carrier-protein] reductase (NADPH) (n-C10:0) (ECEAR100Y)
   ECh + ECnadph + ECtdec2eacp → ECdcaacp + ECnadp  (cytosol)
   Genes: b1288

264. enoyl-[acyl-carrier-protein] reductase (NADH) (n-C12:0) (ECEAR120X)
   ECh + ECnadh + ECtddec2eacp → ECddcaacp + ECnad  (cytosol)
   Genes: b1288

265. UDPglucose 6-dehydrogenase (ECUDPGD)
   ECh2o + 2 ECnad + ECudpg → 3 ECh + 2 ECnadh + ECudpglcur  (cytosol)
   Genes: b2028

266. enoyl-[acyl-carrier-protein] reductase (NADPH) (n-C12:0) (ECEAR120Y)
   ECh + ECnadph + ECtddec2eacp → ECddcaacp + ECnadp  (cytosol)
   Genes: b1288

267. enoyl-[acyl-carrier-protein] reductase (NADH) (n-C12:1) (ECEAR121X)
   ECh + ECnadh + ECt3c5ddeceacp → ECcddec5eacp + ECnad  (cytosol)
   Genes: b1288

268. enoyl-[acyl-carrier-protein] reductase (NADPH) (n-C12:1) (ECEAR121Y)
   ECh + ECnadph + ECt3c5ddeceacp → ECcddec5eacp + ECnadp  (cytosol)
   Genes: b1288

269. enoyl-[acyl-carrier-protein] reductase (NADH) (n-C14:0) (ECEAR140X)
   ECh + ECnadh + ECtmrs2eacp → ECmyrsacp + ECnad  (cytosol)
   Genes: b1288

270. enoyl-[acyl-carrier-protein] reductase (NADPH) (n-C14:0) (ECEAR140Y)
   ECh + ECnadph + ECtmrs2eacp → ECmyrsacp + ECnadp  (cytosol)
   Genes: b1288

271. enoyl-[acyl-carrier-protein] reductase (NADH) (n-C14:1) (ECEAR141X)
   ECh + ECnadh + ECt3c7mrseacp → ECnad + ECtdeacp  (cytosol)
   Genes: b1288

272. enoyl-[acyl-carrier-protein] reductase (NADPH) (n-C14:1) (ECEAR141Y)
   ECh + ECnadph + ECt3c7mrseacp → ECnadp + ECtdeacp  (cytosol)
   Genes: b1288

273. enoyl-[acyl-carrier-protein] reductase (NADH) (n-C16:0) (ECEAR160X)
   ECh + ECnadh + ECtpalm2eacp → ECnad + ECpalmacp  (cytosol)
   Genes: b1288

274. enoyl-[acyl-carrier-protein] reductase (NADPH) (n-C16:0) (ECEAR160Y)
   ECh + ECnadph + ECtpalm2eacp → ECnadp + ECpalmacp  (cytosol)
   Genes: b1288

275. enoyl-[acyl-carrier-protein] reductase (NADH) (n-C16:1) (ECEAR161X)
   ECh + ECnadh + ECt3c9palmeacp → EChdeacp + ECnad  (cytosol)
   Genes: b1288

276. enoyl-[acyl-carrier-protein] reductase (NADPH) (n-C16:1) (ECEAR161Y)
   ECh + ECnadph + ECt3c9palmeacp → EChdeacp + ECnadp  (cytosol)
   Genes: b1288

277. enoyl-[acyl-carrier-protein] reductase (NADH) (n-C18:0) (ECEAR180X)
   ECh + ECnadh + ECtoctd2eacp → ECnad + ECocdcaacp  (cytosol)
   Genes: b1288

278. enoyl-[acyl-carrier-protein] reductase (NADPH) (n-C18:0) (ECEAR180Y)
   ECh + ECnadph + ECtoctd2eacp → ECnadp + ECocdcaacp  (cytosol)
   Genes: b1288

279. enoyl-[acyl-carrier-protein] reductase (NADH) (n-C18:1) (ECEAR181X)
   ECh + ECnadh + ECt3c11vaceacp → ECnad + ECocteacp  (cytosol)
   Genes: b1288

280. enoyl-[acyl-carrier-protein] reductase (NADPH) (n-C18:1) (ECEAR181Y)
   ECh + ECnadph + ECt3c11vaceacp → ECnadp + ECocteacp  (cytosol)
   Genes: b1288

281. enoyl-[acyl-carrier-protein] reductase (NADPH) (n-C4:0) (ECEAR40Y)
   ECbut2eacp + ECh + ECnadph → ECbutacp + ECnadp  (cytosol)
   Genes: b1288

282. enoyl-[acyl-carrier-protein] reductase (NADH) (n-C6:0) (ECEAR60X)
   ECh + ECnadh + ECthex2eacp → EChexacp + ECnad  (cytosol)
   Genes: b1288

283. enoyl-[acyl-carrier-protein] reductase (NADPH) (n-C6:0) (ECEAR60Y)
   ECh + ECnadph + ECthex2eacp → EChexacp + ECnadp  (cytosol)
   Genes: b1288

284. enoyl-[acyl-carrier-protein] reductase (NADH) (n-C8:0) (ECEAR80X)
   ECh + ECnadh + ECtoct2eacp → ECnad + ECocacp  (cytosol)
   Genes: b1288

285. enoyl-[acyl-carrier-protein] reductase (NADPH) (n-C8:0) (ECEAR80Y)
   ECh + ECnadph + ECtoct2eacp → ECnadp + ECocacp  (cytosol)
   Genes: b1288

286. glucose-1-phosphate thymidylyltransferase (ECG1PTT)
   ECdttp + ECg1p + ECh → ECdtdpglu + ECppi  (cytosol)
   Genes: (b2039) or (b3789)

287. dTDPglucose 4,6-dehydratase (ECTDPGDH)
   ECdtdpglu → ECdtdp4d6dg + ECh2o  (cytosol)
   Genes: (b3788) or (b2041)

288. dTDP-4-amino-4,6-dideoxy-D-glucose transaminase (ECTDPAGTA)
   ECdtdp4d6dg + ECglu-L → ECakg + ECdtdp4addg  (cytosol)
   Genes: b3791

289. dTDP-4-amino-4,6-dideoxy-D-glucose acetyltransferase (ECTDPADGAT)
   ECaccoa + ECdtdp4addg → ECcoa + ECdtdp4aaddg + ECh  (cytosol)
   Genes: b3790

290. fatty-acid-CoA ligase (hexadecanoate transport via vectoral Co-A coupling) (ECFACOAL160T2PP)
   ECatp [cytosol] + ECcoa [cytosol] + ECh [compartment p] + EChdca [compartment p] → ECamp [cytosol] + ECh [cytosol] + ECpmtcoa [cytosol] + ECppi [cytosol]
   Genes: (b1701) or (b1805)

291. UTP-glucose-1-phosphate uridylyltransferase (irreversible) (ECGALUI)
   ECg1p + ECh + ECutp → ECppi + ECudpg  (cytosol)
   Genes: b1236

292. GDP-4-oxo-L-fucose reductase (ECGOFUCR)
   ECgdpofuc + ECh + ECnadph → ECgdpfuc + ECnadp  (cytosol)
   Genes: b2052

293. mannose-1-phosphate guanylyltransferase (GDP) (ECMAN1PT2)
   ECgdp + ECh + ECman1p → ECgdpmann + ECpi  (cytosol)
   Genes: b2049

294. GDP-mannose mannosyl hydrolase (ECGDPMNH)
   ECgdpmann + ECh2o → ECgdp + ECh + ECman  (cytosol)
   Genes: b2051

295. dTDP-4-dehydrorhamnose reductase (ECTDPDRR)
   ECdtdp4d6dm + ECh + ECnadph → ECdtdprmn + ECnadp  (cytosol)
   Genes: b2040

296. UDP-N-acetylglucosamine diphosphorylase (ECUAGDP)
   ECacgam1p + ECh + ECutp → ECppi + ECuacgam  (cytosol)
   Genes: b3730

297. UDP-N-acetylglucosamine:undecaprenylphosphate N-acetylglucosamine -1-phosphate transferase (ECACGAMT)
   ECuacgam + ECudcpp → ECump + ECunaga  (cytosol)
   Genes: b3784

298. UDP-N-acetyl-D-mannosaminuronic acid transferase (ECACMAMUT)
   ECuacmamu + ECunaga → ECh + ECudp + ECunagamu  (cytosol)
   Genes: b3794

299. UDP-N-acetylenolpyruvoylglucosamine reductase (ECUAPGR)
   ECh + ECnadph + ECuaccg → ECnadp + ECuamr  (cytosol)
   Genes: b3972

300. UDP-N-acetylmuramoyl-L-alanine synthetase (ECUAMAS)
   ECala-L + ECatp + ECuamr → ECadp + ECh + ECpi + ECuama  (cytosol)
   Genes: b0091

301. UDP-N-acetylmuramoyl-L-alanyl-D-glutamate synthetase (ECUAMAGS)
   ECatp + ECglu-D + ECuama → ECadp + ECh + ECpi + ECuamag  (cytosol)
   Genes: b0088

302. UDP-N-acetylmuramoyl-L-alanyl-D-glutamyl-meso-2,6-diaminopimelate synthetase (ECUAAGDS)
   EC26dap-M + ECatp + ECuamag → ECadp + ECh + ECpi + ECugmd  (cytosol)
   Genes: b0085

303. dTDP-N-4-acetamido-4,6-dideoxy-D-galactose transferase (ECAADDGT)
   ECdtdp4aaddg + ECunagamu → ECdtdp + ECh + ECunagamuf  (cytosol)
   Genes: b4481

304. UDP-N-acetylglucosamine 2-epimerase (ECUAG2E)
   ECuacgam ⇌ ECuacmam  (cytosol)
   Genes: b3786

305. UDP-N-acetylglucosamine 1-carboxyvinyltransferase (ECUAGCVT)
   ECpep + ECuacgam → ECpi + ECuaccg  (cytosol)
   Genes: b3189

306. UDP-N-acetylglucosamine-N-acetylmuramyl-(pentapeptide)pyrophosphoryl-undecaprenol N-acetylglucosamine transferase (ECUAGPT3)
   ECuacgam + ECuagmda → ECh + ECuaagmda + ECudp  (cytosol)
   Genes: b0090

307. GDP-mannose phyrophosphatase (ECGDPMNP)
   ECgdpmann + ECh2o → ECgmp + 2 ECh + ECman1p  (cytosol)
   Genes: b2467

308. GDP-D-mannose dehydratase (ECGMAND)
   ECgdpmann → ECgdpddman + ECh2o  (cytosol)
   Genes: b2053

309. GDP-4-dehydro-6-deoxy-D-mannose epimerase (ECGDMANE)
   ECgdpddman → ECgdpofuc  (cytosol)
   Genes: b2052

310. fatty-acid-CoA thioesterase (hexadecanoate) (ECFACOAE160)
   ECh2o + ECpmtcoa → ECcoa + ECh + EChdca  (cytosol)
   Genes: b0452

311. fatty-acid-CoA ligase (hexadecenoate transport via vectoral Co-A coupling) (ECFACOAL161T2PP)
   ECatp [cytosol] + ECcoa [cytosol] + ECh [compartment p] + EChdcea [compartment p] → ECamp [cytosol] + ECh [cytosol] + EChdcoa [cytosol] + ECppi [cytosol]
   Genes: (b1805) or (b1701)

312. fatty-acid-CoA thioesterase (hexadecenoate) (ECFACOAE161)
   ECh2o + EChdcoa → ECcoa + ECh + EChdcea  (cytosol)
   Genes: b0452

313. fatty-acid-CoA ligase (octadecanoate transport via vectoral Co-A coupling) (ECFACOAL180T2PP)
   ECatp [cytosol] + ECcoa [cytosol] + ECh [compartment p] + ECocdca [compartment p] → ECamp [cytosol] + ECh [cytosol] + ECppi [cytosol] + ECstcoa [cytosol]
   Genes: (b1805) or (b1701)

314. fatty-acid-CoA thioesterase (octadecanoate) (ECFACOAE180)
   ECh2o + ECstcoa → ECcoa + ECh + ECocdca  (cytosol)
   Genes: b0452

315. fatty-acid-CoA ligase (octadecenoate transport via vectoral Co-A coupling) (ECFACOAL181T2PP)
   ECatp [cytosol] + ECcoa [cytosol] + ECh [compartment p] + ECocdcea [compartment p] → ECamp [cytosol] + ECh [cytosol] + ECodecoa [cytosol] + ECppi [cytosol]
   Genes: (b1805) or (b1701)

316. fatty-acid-CoA thioesterase (octadecenoate) (ECFACOAE181)
   ECh2o + ECodecoa → ECcoa + ECh + ECocdcea  (cytosol)
   Genes: b0452

317. fatty-acid-CoA ligase (hexanoate transport via vectoral Co-A coupling) (ECFACOAL60T2PP)
   ECatp [cytosol] + ECcoa [cytosol] + ECh [compartment p] + EChxa [compartment p] → ECamp [cytosol] + ECh [cytosol] + EChxcoa [cytosol] + ECppi [cytosol]
   Genes: (b1805) or (b1701)

318. fatty-acid-CoA thioesterase (hexanoate) (ECFACOAE60)
   ECh2o + EChxcoa → ECcoa + ECh + EChxa  (cytosol)
   Genes: b0452

319. fatty-acid-CoA ligase (octanoate transport via vectoral Co-A coupling) (ECFACOAL80T2PP)
   ECatp [cytosol] + ECcoa [cytosol] + ECh [compartment p] + ECocta [compartment p] → ECamp [cytosol] + ECh [cytosol] + ECoccoa [cytosol] + ECppi [cytosol]
   Genes: (b1805) or (b1701)

320. fatty-acid-CoA thioesterase (octanoate) (ECFACOAE80)
   ECh2o + ECoccoa → ECcoa + ECh + ECocta  (cytosol)
   Genes: b0452

321. myo-inositol 1-phosphatase (ECMI1PP)
   ECh2o + ECmi1p-D → ECinost + ECpi  (cytosol)
   Genes: b2533

322. undecaprenyl-diphosphatase (ECUDCPDP)
   ECh2o + ECudcpdp → ECh + ECpi + ECudcpp  (cytosol)
   Genes: (b3057) or (b1278) or (b0841)

323. phospho-N-acetylmuramoyl-pentapeptide-transferase (meso-2,6-diaminopimelate) (ECPAPPT3)
   ECudcpp + ECugmda → ECuagmda + ECump  (cytosol)
   Genes: b0087

324. dTDP-4-dehydrorhamnose 3,5-epimerase (ECTDPDRE)
   ECdtdp4d6dg → ECdtdp4d6dm  (cytosol)
   Genes: b2038

325. trans-2-decenoyl-ACP isomerase (ECT2DECAI)
   ECtdec2eacp ⇌ ECcdec3eacp  (cytosol)
   Genes: b0954

326. Ethanolamine ammonia-lyase (ECETHAAL)
   ECetha → ECacald + ECnh4  (cytosol)
   Genes: b2440 and b2441

327. glucosamine-1-phosphate N-acetyltransferase (ECG1PACT)
   ECaccoa + ECgam1p → ECacgam1p + ECcoa + ECh  (cytosol)
   Genes: b3730

328. glutamine-fructose-6-phosphate transaminase (ECGF6PTA)
   ECf6p + ECgln-L → ECgam6p + ECglu-L  (cytosol)
   Genes: b3729

329. phosphoglucosamine mutase (ECPGAMT)
   ECgam1p ⇌ ECgam6p  (cytosol)
   Genes: b3176

330. glutamate racemase (ECGLUR)
   ECglu-D ⇌ ECglu-L  (cytosol)
   Genes: b3967

331. undecaprenyl-diphosphatase (periplasm) (ECUDCPDPPP)
   ECh2o + ECudcpdp → ECh + ECpi + ECudcpp  (compartment p)
   Genes: (b0841) or (b1278) or (b3057)

332. UDPgalactopyranose mutase (ECUDPGALM)
   ECudpgal → ECudpgalfur  (cytosol)
   Genes: b2036

333. glucose 1 phosphate thymidylyltransferase (LPG1PTMT)
   LPh + LPdttp + LPg1p → LPppi + LPdtdpglc  (cytosol)
   Genes: lp_1186

334. dTDPglucose 4 6 dehydratase (LPTDPGDH)
   LPdtdpglc → LPh2o + LPdtdpddg  (cytosol)
   Genes: lp_1189

335. dTDP 4 dehydrorhamnose 3 5 epimerase (LPTDPDRE)
   LPdtdpddg ⇌ LPdtdpddm  (cytosol)
   Genes: lp_1188

336. teichoic acid peptidoglycan ligase (LPTAPGL4)
   LPunRTA → LPudcpp + LPRTA  (cytosol)

337. UDPgalactopyranose mutase (LPUDPGALM)
   LPudpgal → LPudpgalfur  (cytosol)
   Genes: lp_1176 or lp_1219

338. D-alanine-D-alanine ligase (reversible) (KPALAALAr)
   KPatp + 2 KPala-D ⇌ KPh + KPadp + KPpi + KPalaala  (cytosol)
   Genes: KPN_00096 or KPN_00323

339. UDP-N-acetylmuramoyl-L-alanyl-D-glutamyl-meso-2,6-diaminopimeloyl-D-alanyl-D-alanine synthetase (KPUGMDDS)
   KPatp + KPalaala + KPugmd → KPh + KPadp + KPpi + KPugmda  (cytosol)
   Genes: KPN_00090

340. 3-oxoacyl-[acyl-carrier-protein] reductase (n-C10:0) (KP3OAR100)
   KPh + KPnadph + KP3odecACP ⇌ KPnadp + KP3hdecACP  (cytosol)
   Genes: KPN_01091

341. 3-hydroxyacyl-[acyl-carrier-protein] dehydratase (n-C10:0) (KP3HAD100)
   KP3hdecACP → KPh2o + KPtdec2eACP  (cytosol)
   Genes: KPN_00193 or KPN_00983

342. fatty-acyl-ACP hydrolase (KPFA100ACPHi)
   KPh2o + KPdcaACP → KPh + KPACP + KPdca  (cytosol)
   Genes: KPN_00355

343. acyl-[acyl-carrier-protein] synthetase (n-C14:0) (KPAACPS1)
   KPatp + KPttdca + KPACP → KPamp + KPppi + KPmyrsACP  (cytosol)
   Genes: KPN_01092 and KPN_03245

344. 3-oxoacyl-[acyl-carrier-protein] synthase (n-C16:0) (KP3OAS160)
   KPh + KPmalACP + KPmyrsACP → KP3opalmACP + KPACP + KPco2  (cytosol)
   Genes: KPN_02713 or KPN_01093

345. 3-oxoacyl-[acyl-carrier-protein] reductase (n-C16:0) (KP3OAR160)
   KPh + KPnadph + KP3opalmACP ⇌ KPnadp + KP3hpalmACP  (cytosol)
   Genes: KPN_01091

346. 3-hydroxyacyl-[acyl-carrier-protein] dehydratase (n-C16:0) (KP3HAD160)
   KP3hpalmACP → KPh2o + KPtpalm2eACP  (cytosol)
   Genes: KPN_00983 or KPN_00193

347. fatty-acyl-ACP hydrolase (KPFA120ACPHi)
   KPh2o + KPddcaACP → KPh + KPddca + KPACP  (cytosol)
   Genes: KPN_00355

348. acyl-[acyl-carrier-protein] synthetase  (n-C14:1) (KPAACPS2)
   KPatp + KPttdcea + KPACP → KPamp + KPppi + KPtdeACP  (cytosol)
   Genes: KPN_01092 and KPN_03245

349. 3-oxoacyl-[acyl-carrier-protein] synthase (n-C16:1) (KP3OAS161)
   KPh + KPmalACP + KPtdeACP → KP3ocpalm9eACP + KPACP + KPco2  (cytosol)
   Genes: KPN_02713

350. 3-oxoacyl-[acyl-carrier-protein] reductase (n-C16:1) (KP3OAR161)
   KPh + KPnadph + KP3ocpalm9eACP → KPnadp + KP3hcpalm9eACP  (cytosol)
   Genes: KPN_01091

351. 3-hydroxyacyl-[acyl-carrier-protein] dehydratase (n-C16:1) (KP3HAD161)
   KP3hcpalm9eACP → KPh2o + KPt3c9palmeACP  (cytosol)
   Genes: KPN_00193 or KPN_00983

352. fatty-acyl-ACP hydrolase (KPFA140ACPHi)
   KPh2o + KPmyrsACP → KPh + KPttdca + KPACP  (cytosol)
   Genes: KPN_00355

353. acyl-[acyl-carrier-protein] synthetase  (n-C16:0) (KPAACPS3)
   KPatp + KPhdca + KPACP → KPamp + KPppi + KPpalmACP  (cytosol)
   Genes: KPN_01092 and KPN_03245

354. 3-oxoacyl-[acyl-carrier-protein] synthase (n-C18:0) (KP3OAS180)
   KPh + KPmalACP + KPpalmACP → KP3ooctdACP + KPACP + KPco2  (cytosol)
   Genes: KPN_02713 or KPN_01093

355. 3-oxoacyl-[acyl-carrier-protein] reductase (n-C18:0) (KP3OAR180)
   KPh + KPnadph + KP3ooctdACP ⇌ KPnadp + KP3hoctaACP  (cytosol)
   Genes: KPN_01091

356. 3-hydroxyacyl-[acyl-carrier-protein] dehydratase (n-C18:0) (KP3HAD180)
   KP3hoctaACP → KPh2o + KPtoctd2eACP  (cytosol)
   Genes: KPN_00983 or KPN_00193

357. fatty-acyl-ACP hydrolase (KPFA141ACPHi)
   KPh2o + KPtdeACP → KPh + KPttdcea + KPACP  (cytosol)
   Genes: KPN_00355

358. acyl-[acyl-carrier-protein] synthetase  (n-C16:1) (KPAACPS4)
   KPatp + KPhdcea + KPACP → KPamp + KPppi + KPhdeACP  (cytosol)
   Genes: KPN_01092 and KPN_03245

359. 3-oxoacyl-[acyl-carrier-protein] synthase (n-C18:1) (KP3OAS181)
   KPh + KPmalACP + KPhdeACP → KP3ocvac11eACP + KPACP + KPco2  (cytosol)
   Genes: KPN_01093

360. 3-oxoacyl-[acyl-carrier-protein] reductase (n-C18:1) (KP3OAR181)
   KPh + KPnadph + KP3ocvac11eACP → KPnadp + KP3hcvac11eACP  (cytosol)
   Genes: KPN_01091

361. 3-hydroxyacyl-[acyl-carrier-protein] dehydratase (n-C18:1) (KP3HAD181)
   KP3hcvac11eACP → KPh2o + KPt3c11vaceACP  (cytosol)
   Genes: KPN_00193 or KPN_00983

362. fatty-acyl-ACP hydrolase (KPFA160ACPHi)
   KPh2o + KPpalmACP → KPh + KPhdca + KPACP  (cytosol)
   Genes: KPN_00355

363. acyl-[acyl-carrier-protein] synthetase  (n-C18:1) (KPAACPS5)
   KPatp + KPocdcea + KPACP → KPamp + KPppi + KPocteACP  (cytosol)
   Genes: KPN_01092 and KPN_03245

364. acyl-[acyl-carrier-protein] synthetase  (n-C18:0) (KPAACPS6)
   KPatp + KPocdca + KPACP → KPamp + KPppi + KPocdcaACP  (cytosol)
   Genes: KPN_01092 and KPN_03245

365. acyl-[acyl-carrier-protein] synthetase  (n-C12:0) (KPAACPS7)
   KPatp + KPddca + KPACP → KPamp + KPppi + KPddcaACP  (cytosol)
   Genes: KPN_01092 and KPN_03245

366. 3-oxoacyl-[acyl-carrier-protein] synthase (n-C14:0) (KP3OAS140)
   KPh + KPmalACP + KPddcaACP → KP3omrsACP + KPACP + KPco2  (cytosol)
   Genes: KPN_01093 or KPN_02713

367. 3-oxoacyl-[acyl-carrier-protein] reductase (n-C14:0) (KP3OAR140)
   KPh + KPnadph + KP3omrsACP ⇌ KPnadp + KP3hmrsACP  (cytosol)
   Genes: KPN_01091

368. 3-hydroxyacyl-[acyl-carrier-protein] dehydratase (n-C14:0) (KP3HAD140)
   KP3hmrsACP → KPh2o + KPtmrs2eACP  (cytosol)
   Genes: KPN_00193 or KPN_00983

369. fatty-acyl-ACP hydrolase (KPFA161ACPHi)
   KPh2o + KPhdeACP → KPh + KPhdcea + KPACP  (cytosol)
   Genes: KPN_00355

370. acyl-[acyl-carrier-protein] synthetase  (n-C10:0) (KPAACPS8)
   KPatp + KPACP + KPdca → KPamp + KPppi + KPdcaACP  (cytosol)
   Genes: KPN_01092 and KPN_03245

371. 3-oxoacyl-[acyl-carrier-protein] synthase (n-C12:0) (KP3OAS120)
   KPh + KPmalACP + KPdcaACP → KP3oddecACP + KPACP + KPco2  (cytosol)
   Genes: KPN_02713 or KPN_01093

372. 3-oxoacyl-[acyl-carrier-protein] reductase (n-C12:0) (KP3OAR120)
   KPh + KPnadph + KP3oddecACP ⇌ KPnadp + KP3hddecACP  (cytosol)
   Genes: KPN_01091

373. 3-hydroxyacyl-[acyl-carrier-protein] dehydratase (n-C12:0) (KP3HAD120)
   KP3hddecACP → KPh2o + KPtddec2eACP  (cytosol)
   Genes: KPN_00193 or KPN_00983

374. fatty-acyl-ACP hydrolase (KPFA80ACPHi)
   KPh2o + KPocACP → KPh + KPACP + KPocta  (cytosol)
   Genes: KPN_00355

375. acyl-[acyl-carrier-protein] synthetase  (n-C8:0) (KPAACPS9)
   KPatp + KPACP + KPocta → KPamp + KPppi + KPocACP  (cytosol)
   Genes: KPN_01092 and KPN_03245

376. 3-oxoacyl-[acyl-carrier-protein] synthase (n-C10:0) (KP3OAS100)
   KPh + KPmalACP + KPocACP → KP3odecACP + KPACP + KPco2  (cytosol)
   Genes: KPN_01093 or KPN_02713

377. 3-oxoacyl-[acyl-carrier-protein] reductase (n-C12:1) (KP3OAR121)
   KPh + KPnadph + KP3ocddec5eACP → KPnadp + KP3hcddec5eACP  (cytosol)
   Genes: KPN_01091

378. 3-hydroxyacyl-[acyl-carrier-protein] dehydratase (n-C12:1) (KP3HAD121)
   KP3hcddec5eACP → KPh2o + KPt3c5ddeceACP  (cytosol)
   Genes: KPN_00193 or KPN_00983

379. fatty-acid-CoA thioesterase (decanoate) (KPFACOAE100)
   KPh2o + KPdcacoa → KPh + KPcoa + KPdca  (cytosol)
   Genes: KPN_00415

380. fatty-acid-CoA ligase (decanoate transport via vectoral Co-A coupling) (KPFACOAL100t2pp)
   KPatp [cytosol] + KPh [compartment p] + KPcoa [cytosol] + KPdca [compartment p] → KPh [cytosol] + KPamp [cytosol] + KPppi [cytosol] + KPdcacoa [cytosol]
   Genes: KPN_02322

381. 3-oxoacyl-[acyl-carrier-protein] reductase (n-C14:1) (KP3OAR141)
   KPh + KPnadph + KP3ocmrs7eACP → KPnadp + KP3hcmrs7eACP  (cytosol)
   Genes: KPN_01091

382. 3-hydroxyacyl-[acyl-carrier-protein] dehydratase (n-C14:1) (KP3HAD141)
   KP3hcmrs7eACP → KPh2o + KPt3c7mrseACP  (cytosol)
   Genes: KPN_00983 or KPN_00193

383. fatty-acid-CoA thioesterase (dodecanoate) (KPFACOAE120)
   KPh2o + KPddcacoa → KPh + KPddca + KPcoa  (cytosol)
   Genes: KPN_00415

384. fatty-acid-CoA ligase (dodecanoate transport via vectoral Co-A coupling) (KPFACOAL120t2pp)
   KPatp [cytosol] + KPh [compartment p] + KPcoa [cytosol] + KPddca [compartment p] → KPh [cytosol] + KPamp [cytosol] + KPppi [cytosol] + KPddcacoa [cytosol]
   Genes: KPN_02322

385. 3-oxoacyl-[acyl-carrier-protein] reductase (n-C4:0) (KP3OAR40)
   KPh + KPnadph + KPactACP ⇌ KPnadp + KP3haACP  (cytosol)
   Genes: KPN_01091

386. 3-hydroxyacyl-[acyl-carrier-protein] dehydratase (n-C4:0) (KP3HAD40)
   KP3haACP → KPh2o + KPbut2eACP  (cytosol)
   Genes: KPN_00193 or KPN_00983

387. enoyl-[acyl-carrier-protein] reductase (NADH) (n-C4:0) (KPEAR40x)
   KPh + KPnadh + KPbut2eACP → KPnad + KPbutACP  (cytosol)
   Genes: KPN_01284

388. 3-oxoacyl-[acyl-carrier-protein] synthase (n-C6:0) (KP3OAS60)
   KPh + KPmalACP + KPbutACP → KP3ohexACP + KPACP + KPco2  (cytosol)
   Genes: KPN_02713 or KPN_01093

389. 3-oxoacyl-[acyl-carrier-protein] reductase (n-C6:0) (KP3OAR60)
   KPh + KPnadph + KP3ohexACP ⇌ KPnadp + KP3hhexACP  (cytosol)
   Genes: KPN_01091

390. 3-hydroxyacyl-[acyl-carrier-protein] dehydratase (n-C6:0) (KP3HAD60)
   KP3hhexACP → KPh2o + KPthex2eACP  (cytosol)
   Genes: KPN_00983 or KPN_00193

391. fatty-acid-CoA thioesterase (tetradecanoate) (KPFACOAE140)
   KPh2o + KPtdcoa → KPh + KPttdca + KPcoa  (cytosol)
   Genes: KPN_00415

392. fatty-acid-CoA ligase (tetradecanoate transport via vectoral Co-A coupling) (KPFACOAL140t2pp)
   KPatp [cytosol] + KPh [compartment p] + KPcoa [cytosol] + KPttdca [compartment p] → KPh [cytosol] + KPamp [cytosol] + KPppi [cytosol] + KPtdcoa [cytosol]
   Genes: KPN_02322

393. 3-oxoacyl-[acyl-carrier-protein] reductase (n-C8:0) (KP3OAR80)
   KPh + KPnadph + KP3ooctACP ⇌ KPnadp + KP3hoctACP  (cytosol)
   Genes: KPN_01091

394. 3-hydroxyacyl-[acyl-carrier-protein] dehydratase (n-C8:0) (KP3HAD80)
   KP3hoctACP → KPh2o + KPtoct2eACP  (cytosol)
   Genes: KPN_00193 or KPN_00983

395. fatty-acid-CoA thioesterase (tetradecenoate) (KPFACOAE141)
   KPh2o + KPtdecoa → KPh + KPttdcea + KPcoa  (cytosol)
   Genes: KPN_00415

396. fatty-acid-CoA ligase (tetradecenoate transport via vectoral Co-A coupling) (KPFACOAL141t2pp)
   KPatp [cytosol] + KPh [compartment p] + KPcoa [cytosol] + KPttdcea [compartment p] → KPh [cytosol] + KPamp [cytosol] + KPppi [cytosol] + KPtdecoa [cytosol]
   Genes: KPN_02322

397. 3-oxoacyl-[acyl-carrier-protein] synthase (n-C12:1) (KP3OAS121)
   KPh + KPmalACP + KPcdec3eACP → KP3ocddec5eACP + KPACP + KPco2  (cytosol)
   Genes: KPN_02713

398. 3-oxoacyl-[acyl-carrier-protein] synthase (n-C14:1) (KP3OAS141)
   KPh + KPmalACP + KPcddec5eACP → KP3ocmrs7eACP + KPACP + KPco2  (cytosol)
   Genes: KPN_02713

399. 3-oxoacyl-[acyl-carrier-protein] synthase (n-C8:0) (KP3OAS80)
   KPh + KPmalACP + KPhexACP → KP3ooctACP + KPACP + KPco2  (cytosol)
   Genes: KPN_02713 or KPN_01093

400. enoyl-[acyl-carrier-protein] reductase (NADH) (n-C10:0) (KPEAR100x)
   KPh + KPnadh + KPtdec2eACP → KPnad + KPdcaACP  (cytosol)
   Genes: KPN_01284

401. UDP-N-acetyl-D-mannosamine oxidoreductase (KPUACMAMO)
   KPh2o + 2 KPnad + KPuacmam → 3 KPh + 2 KPnadh + KPuacmamu  (cytosol)
   Genes: KPN_04287

402. enoyl-[acyl-carrier-protein] reductase (NADPH) (n-C10:0) (KPEAR100y)
   KPh + KPnadph + KPtdec2eACP → KPnadp + KPdcaACP  (cytosol)
   Genes: KPN_01284

403. enoyl-[acyl-carrier-protein] reductase (NADH) (n-C12:0) (KPEAR120x)
   KPh + KPnadh + KPtddec2eACP → KPnad + KPddcaACP  (cytosol)
   Genes: KPN_01284

404. UDPglucose 6-dehydrogenase (KPUDPGD)
   KPh2o + 2 KPnad + KPudpg → 3 KPh + 2 KPnadh + KPudpglcur  (cytosol)
   Genes: KPN_02493

405. enoyl-[acyl-carrier-protein] reductase (NADPH) (n-C12:0) (KPEAR120y)
   KPh + KPnadph + KPtddec2eACP → KPnadp + KPddcaACP  (cytosol)
   Genes: KPN_01284

406. enoyl-[acyl-carrier-protein] reductase (NADH) (n-C12:1) (KPEAR121x)
   KPh + KPnadh + KPt3c5ddeceACP → KPnad + KPcddec5eACP  (cytosol)
   Genes: KPN_01284

407. enoyl-[acyl-carrier-protein] reductase (NADPH) (n-C12:1) (KPEAR121y)
   KPh + KPnadph + KPt3c5ddeceACP → KPnadp + KPcddec5eACP  (cytosol)
   Genes: KPN_01284

408. enoyl-[acyl-carrier-protein] reductase (NADH) (n-C14:0) (KPEAR140x)
   KPh + KPnadh + KPtmrs2eACP → KPnad + KPmyrsACP  (cytosol)
   Genes: KPN_01284

409. enoyl-[acyl-carrier-protein] reductase (NADPH) (n-C14:0) (KPEAR140y)
   KPh + KPnadph + KPtmrs2eACP → KPnadp + KPmyrsACP  (cytosol)
   Genes: KPN_01284

410. enoyl-[acyl-carrier-protein] reductase (NADH) (n-C14:1) (KPEAR141x)
   KPh + KPnadh + KPt3c7mrseACP → KPnad + KPtdeACP  (cytosol)
   Genes: KPN_01284

411. enoyl-[acyl-carrier-protein] reductase (NADPH) (n-C14:1) (KPEAR141y)
   KPh + KPnadph + KPt3c7mrseACP → KPnadp + KPtdeACP  (cytosol)
   Genes: KPN_01284

412. enoyl-[acyl-carrier-protein] reductase (NADH) (n-C16:0) (KPEAR160x)
   KPh + KPnadh + KPtpalm2eACP → KPnad + KPpalmACP  (cytosol)
   Genes: KPN_01284

413. enoyl-[acyl-carrier-protein] reductase (NADPH) (n-C16:0) (KPEAR160y)
   KPh + KPnadph + KPtpalm2eACP → KPnadp + KPpalmACP  (cytosol)
   Genes: KPN_01284

414. enoyl-[acyl-carrier-protein] reductase (NADH) (n-C16:1) (KPEAR161x)
   KPh + KPnadh + KPt3c9palmeACP → KPnad + KPhdeACP  (cytosol)
   Genes: KPN_01284

415. enoyl-[acyl-carrier-protein] reductase (NADPH) (n-C16:1) (KPEAR161y)
   KPh + KPnadph + KPt3c9palmeACP → KPnadp + KPhdeACP  (cytosol)
   Genes: KPN_01284

416. enoyl-[acyl-carrier-protein] reductase (NADH) (n-C18:0) (KPEAR180x)
   KPh + KPnadh + KPtoctd2eACP → KPnad + KPocdcaACP  (cytosol)
   Genes: KPN_01284

417. enoyl-[acyl-carrier-protein] reductase (NADPH) (n-C18:0) (KPEAR180y)
   KPh + KPnadph + KPtoctd2eACP → KPnadp + KPocdcaACP  (cytosol)
   Genes: KPN_01284

418. enoyl-[acyl-carrier-protein] reductase (NADH) (n-C18:1) (KPEAR181x)
   KPh + KPnadh + KPt3c11vaceACP → KPnad + KPocteACP  (cytosol)
   Genes: KPN_01284

419. enoyl-[acyl-carrier-protein] reductase (NADPH) (n-C18:1) (KPEAR181y)
   KPh + KPnadph + KPt3c11vaceACP → KPnadp + KPocteACP  (cytosol)
   Genes: KPN_01284

420. enoyl-[acyl-carrier-protein] reductase (NADPH) (n-C4:0) (KPEAR40y)
   KPh + KPnadph + KPbut2eACP → KPnadp + KPbutACP  (cytosol)
   Genes: KPN_01284

421. enoyl-[acyl-carrier-protein] reductase (NADH) (n-C6:0) (KPEAR60x)
   KPh + KPnadh + KPthex2eACP → KPnad + KPhexACP  (cytosol)
   Genes: KPN_01284

422. enoyl-[acyl-carrier-protein] reductase (NADPH) (n-C6:0) (KPEAR60y)
   KPh + KPnadph + KPthex2eACP → KPnadp + KPhexACP  (cytosol)
   Genes: KPN_01284

423. enoyl-[acyl-carrier-protein] reductase (NADH) (n-C8:0) (KPEAR80x)
   KPh + KPnadh + KPtoct2eACP → KPnad + KPocACP  (cytosol)
   Genes: KPN_01284

424. enoyl-[acyl-carrier-protein] reductase (NADPH) (n-C8:0) (KPEAR80y)
   KPh + KPnadph + KPtoct2eACP → KPnadp + KPocACP  (cytosol)
   Genes: KPN_01284

425. glucose-1-phosphate thymidylyltransferase (KPG1PTT)
   KPh + KPdttp + KPg1p → KPppi + KPdtdpglu  (cytosol)
   Genes: KPN_02490 or KPN_04289 or KPN_02496

426. dTDPglucose 4,6-dehydratase (KPTDPGDH)
   KPdtdpglu → KPh2o + KPdtdp4d6dg  (cytosol)
   Genes: KPN_02497 or KPN_02491 or KPN_04288

427. dTDP-4-amino-4,6-dideoxy-D-glucose transaminase (KPTDPAGTA)
   KPglu-L + KPdtdp4d6dg → KPakg + KPdtdp4addg  (cytosol)
   Genes: KPN_04291

428. dTDP-4-amino-4,6-dideoxy-D-glucose acetyltransferase (KPTDPADGAT)
   KPaccoa + KPdtdp4addg → KPh + KPcoa + KPdtdp4aaddg  (cytosol)
   Genes: KPN_04290

429. fatty-acid-CoA ligase (hexadecanoate transport via vectoral Co-A coupling) (KPFACOAL160t2pp)
   KPatp [cytosol] + KPh [compartment p] + KPcoa [cytosol] + KPhdca [compartment p] → KPh [cytosol] + KPamp [cytosol] + KPppi [cytosol] + KPpmtcoa [cytosol]
   Genes: KPN_02322

430. UTP-glucose-1-phosphate uridylyltransferase (irreversible) (KPGALUi)
   KPh + KPutp + KPg1p → KPppi + KPudpg  (cytosol)
   Genes: KPN_02202

431. dTDP-4-dehydrorhamnose reductase (KPTDPDRR)
   KPh + KPnadph + KPdtdp4d6dm → KPnadp + KPdtdprmn  (cytosol)
   Genes: KPN_02489 or KPN_02495

432. UDP-N-acetylglucosamine diphosphorylase (KPUAGDP)
   KPh + KPutp + KPacgam1p → KPppi + KPuacgam  (cytosol)
   Genes: KPN_04135

433. UDP-N-acetylglucosamine:undecaprenylphosphate N-acetylglucosamine -1-phosphate transferase (KPACGAMT)
   KPuacgam + KPudcpp → KPump + KPunaga  (cytosol)
   Genes: KPN_04284

434. UDP-N-acetyl-D-mannosaminuronic acid transferase (KPACMAMUT)
   KPunaga + KPuacmamu → KPh + KPunagamu + KPudp  (cytosol)
   Genes: KPN_04295

435. UDP-N-acetylenolpyruvoylglucosamine reductase (KPUAPGR)
   KPh + KPnadph + KPuaccg → KPnadp + KPuamr  (cytosol)
   Genes: KPN_04350

436. UDP-N-acetylmuramoyl-L-alanine synthetase (KPUAMAS)
   KPatp + KPala-L + KPuamr → KPh + KPadp + KPpi + KPuama  (cytosol)
   Genes: KPN_00095